One subsystem of Path2Models BMID000000141124, a genome-scale metabolic model of Geobacter sp. (strain FRC-32): 1 reaction and 1 gene.
The model assigns no subsystems; reactions are grouped by the KEGG pathway of their KEGG reaction, so a group may be only a fragment of its pathway. Arrows are two-way because the pipeline did not curate directions.

- H(+) + beta-D-glucose 6-phosphate(2-) + ADP <=> ATP + D-glucopyranose in the intracellular. ATP:D-glucose 6-phosphotransferase (EC 2.7.1.1, 2.7.1.2), encoded by Geob_2880.

Subsystem: Butirosin and neomycin biosynthesis